Alternate Carbon Metabolism in an organism or community that the file does not name
Subsystem of LF_bin_28_pep (JianfengLiu1/Biohydrogen_GEMs_iMeta), a genome-scale metabolic model of an organism or community that the file does not name. It holds 25 reactions and 18 genes.
The model file names no subsystems; reactions are grouped by the subsystem or pathway that their identifiers have in BiGG, VMH, KEGG or MetaCyc, so a group may be only a fragment of its pathway.

1. Acetyl-CoA:acetoacetyl-CoA transferase (ACACCT), EC 2.8.3.8, 2.8.3.9
   Acetoacetate + Acetyl-CoA -> Acetoacetyl-CoA + Acetate  (cytosol)
   Genes: LF_bin_28_GM001089
   Rhea 27806, 27807; KEGG R01359; MetaNetX MNXR95193

2. N-acetylmuramate 6-phosphate hydrolase (ACM6PH), EC 4.2.1.126
   N-acetylmuramate 6-phosphate + H2O -> N-Acetyl-D-glucosamine 6-phosphate + D-Lactate  (cytosol)
   Genes: LF_bin_28_GM000062
   Rhea 26410, 26411; KEGG R08555; MetaNetX MNXR95273

3. N-acetylglucosamine-6-phosphate deacetylase (AGDC), EC 3.5.1.25
   N-Acetyl-D-glucosamine 6-phosphate + H2O -> Acetate + D-Glucosamine 6-phosphate  (cytosol)
   Rhea 22936, 22937; KEGG R02059; MetaNetX MNXR95528

4. Glucosamine-6-phosphate deaminase (G6PDA), EC 3.5.99.6
   D-Glucosamine 6-phosphate + H2O -> D-Fructose 6-phosphate + Ammonium  (cytosol)
   Genes: LF_bin_28_GM000451
   KEGG R00765; MetaNetX MNXR99905

5. Mannose-6-phosphate isomerase (MAN6PI), EC 5.3.1.8
   D-Mannose 6-phosphate <-> D-Fructose 6-phosphate  (cytosol)
   Genes: LF_bin_28_GM000761
   KEGG R01819; MetaNetX MNXR101382

6. Alcohol dehydrogenase (glycerol) (ALCD19), EC 1.1.1.21, 1.1.1.72
   D-Glyceraldehyde + H+ + NADH <-> Glycerol + NAD+  (cytosol)
   Rhea 30027, 30028; KEGG R01036; MetaNetX MNXR95709

7. Arginine deiminase (ARGDr), EC 3.5.3.6
   L-Arginine + H2O -> L-Citrulline + Ammonium  (cytosol)
   Genes: LF_bin_28_GM000854
   Rhea 19597, 19598; KEGG R00552; MetaNetX MNXR95941

8. Acetyl-CoA:butyrate-CoA transferase (BUTCT), EC 2.8.3.8
   Acetyl-CoA + Butyrate (n-C4:0) -> Acetate + Butanoyl-CoA  (cytosol)
   Genes: LF_bin_28_GM001089
   MetaNetX MNXR96217

9. Glycerol-3-phosphate dehydrogenase (NADP) (G3PD2), EC 1.1.1.94
   Glycerol 3-phosphate + NADP+ <-> Dihydroxyacetone phosphate + H+ + NADPH  (cytosol)
   Genes: LF_bin_28_GM000257
   Rhea 11096, 11097; KEGG R00844; MetaNetX MNXR99877

10. Alkaline phosphatase (ALKP), EC 3.1.3.1, 3.1.3.2
   Dihydroxyacetone phosphate + H2O -> Dihydroxyacetone + Phosphate  (cytosol)
   Genes: LF_bin_28_GM000220
   Rhea 51728, 51729; KEGG R01010; MetaNetX MNXR95764

11. Tagatose-bisphosphate aldolase (TGBPA), EC 4.1.2.40
   D-Tagatose 1,6-biphosphate <-> Dihydroxyacetone phosphate + Glyceraldehyde 3-phosphate  (cytosol)
   Rhea 22948, 22949; KEGG R01069; MetaNetX MNXR104798

12. Galactokinase (GALKr), EC 2.7.1.6
   ATP + D-Galactose <-> ADP + Alpha-D-Galactose 1-phosphate + H+  (cytosol)
   Genes: LF_bin_28_GM000346
   Rhea 13553, 13554; KEGG R01092; MetaNetX MNXR99985

13. Methylmalonyl-CoA mutase (MMM)
   Succinyl-CoA -> (S)-Methylmalonyl-CoA  (cytosol)
   Genes: LF_bin_28_GM000462
   MetaNetX MNXR101660

14. Methylmalonyl-CoA decarboxylase (MMCD), EC 4.1.1.41, 4.1.1.9
   H+ + (S)-Methylmalonyl-CoA -> CO2 + Propanoyl-CoA  (cytosol)
   Rhea 21396, 21397; KEGG R00923; MetaNetX MNXR101656

15. Phosphate acetyltransferase (PTA2), EC 2.3.1.222, 2.3.1.8
   Phosphate + Propanoyl-CoA -> CoA + Propanoyl phosphate  (cytosol)
   Rhea 28046, 28047; KEGG R00921; MetaNetX MNXR102416

16. Methylmalonyl-CoA epimerase (MME), EC 5.1.99.1
   (R)-Methylmalonyl-CoA <-> (S)-Methylmalonyl-CoA  (cytosol)
   Genes: LF_bin_28_GM001113
   Rhea 20553, 20554; KEGG R02765; MetaNetX MNXR101657

17. Methylmalonyl-CoA mutase (MMM2), EC 5.4.99.2
   Succinyl-CoA -> (R)-Methylmalonyl-CoA  (cytosol)
   Genes: LF_bin_28_GM000462 or (LF_bin_28_GM000461 and LF_bin_28_GM000462)
   Rhea 22888, 22889; KEGG R00833; MetaNetX MNXR101661

18. 2-Oxobutanoate formate lyase (OBTFL), EC 2.3.1.54
   2-Oxobutanoate + CoA -> Formate + Propanoyl-CoA  (cytosol)
   Genes: LF_bin_28_GM000230
   Rhea 28054, 28055; KEGG R06987; MetaNetX MNXR102135

19. Phosphofructokinase (PFK_2), EC 2.7.1.11, 2.7.1.144, 2.7.1.56
   ATP + D-Tagatose 6-phosphate -> ADP + H+ + D-Tagatose 1,6-biphosphate  (cytosol)
   Genes: LF_bin_28_GM000551
   Rhea 12420, 12421; KEGG R03236; MetaNetX MNXR102509

20. Phosphoglucomutase (PGMT), EC 5.4.2.2, 5.4.2.5, 5.4.2.8
   D-Glucose 1-phosphate <-> D-Glucose 6-phosphate  (cytosol)
   Genes: LF_bin_28_GM000609 or LF_bin_28_GM000958
   KEGG R08639; MetaNetX MNXR102548

21. Phosphomannomutase (PMANM), EC 5.4.2.8
   D-Mannose 1-phosphate <-> D-Mannose 6-phosphate  (cytosol)
   Genes: LF_bin_28_GM000123 or LF_bin_28_GM000958 or LF_bin_28_GM001248
   Rhea 11140, 11141; KEGG R01818; MetaNetX MNXR101729

22. Phosphopentomutase (PPM), EC 5.4.2.2, 5.4.2.7
   Alpha-D-Ribose 1-phosphate <-> Alpha-D-Ribose 5-phosphate  (cytosol)
   Genes: LF_bin_28_GM000958
   MetaNetX MNXR103115

23. Phosphopentomutase 2 (deoxyribose) (PPM2), EC 5.4.2.7
   2-Deoxy-D-ribose 1-phosphate <-> 2-Deoxy-D-ribose 5-phosphate  (cytosol)
   Rhea 25205, 25206; KEGG R02749; MetaNetX MNXR103116

24. Deoxyribose-phosphate aldolase (DRPA), EC 4.1.2.4
   2-Deoxy-D-ribose 5-phosphate -> Acetaldehyde + Glyceraldehyde 3-phosphate  (cytosol)
   Genes: LF_bin_28_GM000494
   Rhea 12821, 12822; KEGG R01066; MetaNetX MNXR97787

25. Taurine dioxygenase (TAUDO), EC 1.14.11.17
   2-Oxoglutarate + O2 + Taurine -> Aminoacetaldehyde + CO2 + H+ + Sulfite + Succinate  (cytosol)
   Rhea 15909, 15910; KEGG R05320; MetaNetX MNXR104730

Genes: LF_bin_28_GM001089, LF_bin_28_GM000062, LF_bin_28_GM000220, LF_bin_28_GM000854, LF_bin_28_GM000494, LF_bin_28_GM000257, LF_bin_28_GM000451, LF_bin_28_GM000346, LF_bin_28_GM000761, LF_bin_28_GM001113, LF_bin_28_GM000462, LF_bin_28_GM000461, LF_bin_28_GM000230, LF_bin_28_GM000551, LF_bin_28_GM000609, LF_bin_28_GM000958, LF_bin_28_GM000123, LF_bin_28_GM001248